iJR904 (JBEI/jqmm): Oxidative Phosphorylation
Organism: Escherichia coli str. K-12 substr. MG1655
38 reactions and 77 genes.

- ADP [cytosol] + Phosphate [cytosol] + 4 H [extra_organism] ⇌ ATP [cytosol] + 3 H [cytosol] + H2O [cytosol]. ATP synthase four protons for one ATP (EC 3.6.3.14), encoded by (atpF [b3736] and atpE [b3737] and atpB [b3738]) and (atpC [b3731] and atpD [b3732] and atpG [b3733] and atpA [b3734] and atpH [b3735]) and atpI [b3739].
- gamma butyrobetainyl CoA + L Carnitine ⇌ L Carnitinyl CoA + gamma butyrobetaine in the cytosol. gamma butyrobetainyl CoA carnitine CoA transferase (EC 2.8.3.21), encoded by caiB [b0038].
- L Carnitine + crotonobetainyl CoA ⇌ L Carnitinyl CoA + crotonobetaine in the cytosol. crotonobetainyl CoA carnitine CoA transferase (EC 2.8.3.21), encoded by caiB [b0038].
- L Carnitinyl CoA ⇌ crotonobetainyl CoA + H2O in the cytosol. Carnityl CoA dehydratse (EC 4.2.1.149), encoded by caiD [b0036].
- 2 H [cytosol] + 0.5 O2 [cytosol] + Ubiquinol 8 [cytosol] → H2O [cytosol] + Ubiquinone 8 [cytosol] + 2 H [extra_organism]. cytochrome oxidase bd ubiquinol 8 2 protons, encoded by cydA [b0733] and cydB [b0734].
- 2.5 H [cytosol] + 0.5 O2 [cytosol] + Ubiquinol 8 [cytosol] → H2O [cytosol] + Ubiquinone 8 [cytosol] + 2.5 H [extra_organism]. cytochrome oxidase bo3 ubiquinol 8 25 protons, encoded by cyoD [b0429] and cyoC [b0430] and cyoB [b0431] and cyoA [b0432].
- Formate [cytosol] + 3 H [cytosol] + Ubiquinone 8 [cytosol] → CO2 [cytosol] + Ubiquinol 8 [cytosol] + 2 H [extra_organism]. formate dehydrogenase quinone 8 2 protons (EC 1.2.2.1), encoded by (fdnG [b1474] and fdnH [b1475] and fdnI [b1476]) or (fdoI [b3892] and fdoH [b3893] and fdoG [b3894]) or fdhF [b4079].
- Glycerol 3 phosphate + Ubiquinone 8 → Dihydroxyacetone phosphate + Ubiquinol 8 in the cytosol. glycerol 3 phosphate dehydrogenase ubiquinone 8 (EC 1.1.99.5), encoded by (glpA [b2241] and glpB [b2242] and glpC [b2243]) or glpD [b3426].
- Ubiquinone 8 [cytosol] + D Glucose [extra_organism] + H2O [extra_organism] → Ubiquinol 8 [cytosol] + D Gluconate [extra_organism] + H [extra_organism]. Glucose dehydrogenase ubiquinone 8 as acceptor, encoded by gcd [b0124].
- 2 H [cytosol] + H2 [cytosol] + Ubiquinone 8 [cytosol] → Ubiquinol 8 [cytosol] + 2 H [extra_organism]. hydrogenase ubiquinone 8 2 protons (EC 1.18.99.1), encoded by (hyaA [b0972] and hyaB [b0973] and hyaC [b0974]) or (hybC [b2994] and hybO [b2997]) or (hycG [b2719] and hycF [b2720] and hycE [b2721] and hycD [b2722] and hycC [b2723] and hycB [b2724]).
- D Lactate + Ubiquinone 8 → Pyruvate + Ubiquinol 8 in the cytosol. D lactate dehydrogenase (EC 1.1.2.4), encoded by dld [b2133].
- H2O + Pyruvate + Ubiquinone 8 → Acetate + CO2 + Ubiquinol 8 in the cytosol. pyruvate oxidase (EC 1.2.2.2), encoded by poxB [b0871].
- H + Nicotinamide adenine dinucleotide reduced + Ubiquinone 8 → NAD+ + Ubiquinol 8 in the cytosol. NADH dehydrogenase ubiquinone 8 (EC 1.6.5.3), encoded by ndh [b1109].
- 4.5 H [cytosol] + Nicotinamide adenine dinucleotide reduced [cytosol] + Ubiquinone 8 [cytosol] → NAD+ [cytosol] + Ubiquinol 8 [cytosol] + 3.5 H [extra_organism]. NADH dehydrogenase ubiquinone 8 35 protons (EC 1.6.5.3), encoded by nuoN [b2276] and nuoM [b2277] and nuoL [b2278] and nuoK [b2279] and nuoJ [b2280] and nuoI [b2281] and nuoH [b2282] and nuoG [b2283] and nuoF [b2284] and nuoE [b2285] and nuoC [b2286] and nuoB [b2287] and nuoA [b2288].
- NAD+ + Nicotinamide adenine dinucleotide phosphate reduced → Nicotinamide adenine dinucleotide reduced + NADP+ in the cytosol. NAD transhydrogenase (EC 1.6.1.1, 1.6.1.2, 1.6.1.3), encoded by (pntB [b1602] and pntA [b1603]) or sthA [b3962].
- 2 H [cytosol] + Nitrate [cytosol] + Ubiquinol 8 [cytosol] → H2O [cytosol] + Nitrite [cytosol] + Ubiquinone 8 [cytosol] + 2 H [extra_organism]. Nitrate reductase Ubiquinol 8 (EC 1.7.99.4), encoded by narG [b1224] and narH [b1225] and narJ [b1226] and narI [b1227].
- 5 H + 3 Nicotinamide adenine dinucleotide reduced + Nitrite → 2 H2O + 3 NAD+ + Ammonium in the cytosol. nitrite Reductase NADH (EC 1.7.1.15, 1.7.1.4), encoded by nirB [b3365] and nirD [b3366].
- FADH2 + Ubiquinone 8 ⇌ FAD + Ubiquinol 8 in the cytosol. succinate dehyrdogenase, encoded by sdhC [b0721] and sdhD [b0722] and sdhA [b0723] and sdhB [b0724].
- Nicotinamide adenine dinucleotide reduced [cytosol] + NADP+ [cytosol] + 2 H [extra_organism] → 2 H [cytosol] + NAD+ [cytosol] + Nicotinamide adenine dinucleotide phosphate reduced [cytosol]. NAD P transhydrogenase (EC 1.6.1.1), encoded by pntB [b1602] and pntA [b1603].
- H + Nicotinamide adenine dinucleotide phosphate reduced + Oxidized thioredoxin → NADP+ + Reduced thioredoxin in the cytosol. thioredoxin reductase NADPH (EC 1.8.1.9), encoded by trxB [b0888].
- Dimethyl sulfoxide + Menaquinol 8 → Dimethyl sulfide + H2O + Menaquinone 8 in the cytosol. Dimethyl sulfoxide reductase Menaquinol 8, encoded by dmsA [b0894] and dmsB [b0895] and dmsC [b0896].
- Formate [cytosol] + 3 H [cytosol] + Menaquinone 8 [cytosol] → CO2 [cytosol] + Menaquinol 8 [cytosol] + 2 H [extra_organism]. Formate Dehydrogenase menaquinone 8 2 protons (EC 1.2.2.1), encoded by (fdoI [b3892] and fdoH [b3893] and fdoG [b3894]) or (fdnG [b1474] and fdnH [b1475] and fdnI [b1476]).
- Menaquinol 8 [cytosol] + Dimethyl sulfoxide [extra_organism] → Menaquinone 8 [cytosol] + Dimethyl sulfide [extra_organism] + H2O [extra_organism]. Dimethyl sulfoxide reductase Menaquinol 8, encoded by torY [b1873] and torZ [b1872].
- Glycerol 3 phosphate + Menaquinone 8 → Dihydroxyacetone phosphate + Menaquinol 8 in the cytosol. glycerol 3 phosphate dehydrogenase menaquinone 8 (EC 1.1.99.5), encoded by glpA [b2241] and glpB [b2242] and glpC [b2243].
- 2 H [cytosol] + Menaquinol 8 [cytosol] + Nitrate [cytosol] → H2O [cytosol] + Menaquinone 8 [cytosol] + Nitrite [cytosol] + 2 H [extra_organism]. Nitrate reductase Menaquinol 8, encoded by narG [b1224] and narH [b1225] and narJ [b1226] and narI [b1227].
- 2 H [cytosol] + H2 [cytosol] + Menaquinone 8 [cytosol] → Menaquinol 8 [cytosol] + 2 H [extra_organism]. Hydrogenase menaquinone8 2 protons (EC 1.18.99.1), encoded by (hybC [b2994] and hybO [b2997]) or (hyaA [b0972] and hyaB [b0973] and hyaC [b0974]).
- H + Menaquinol 8 + Trimethylamine N oxide → H2O + Menaquinone 8 + trimethylamine in the cytosol. Trimethylamine N oxide reductase menaquinol 8, encoded by dmsA [b0894] and dmsB [b0895] and dmsC [b0896].
- H + Menaquinone 8 + Nicotinamide adenine dinucleotide reduced → Menaquinol 8 + NAD+ in the cytosol. NADH dehydrogenase menaquinone 8 0 protons (EC 1.6.5.3), encoded by ndh [b1109].
- Menaquinol 8 [cytosol] + H [extra_organism] + Trimethylamine N oxide [extra_organism] → Menaquinone 8 [cytosol] + H2O [extra_organism] + trimethylamine [extra_organism]. Trimethylamine N oxide reductase menaquinol 8, encoded by (torA [b0997] and torC [b0996]) or (torY [b1873] and torZ [b1872]).
- 3 H [cytosol] + Menaquinone 8 [cytosol] + Nicotinamide adenine dinucleotide reduced [cytosol] → Menaquinol 8 [cytosol] + NAD+ [cytosol] + 2 H [extra_organism]. NADH dehydrogenase menaquinone 8 2 protons (EC 1.6.5.3), encoded by nuoN [b2276] and nuoM [b2277] and nuoL [b2278] and nuoK [b2279] and nuoJ [b2280] and nuoI [b2281] and nuoH [b2282] and nuoG [b2283] and nuoF [b2284] and nuoE [b2285] and nuoC [b2286] and nuoB [b2287] and nuoA [b2288].
- 2 Demethylmenaquinol 8 + Dimethyl sulfoxide → 2 Demethylmenaquinone 8 + Dimethyl sulfide + H2O in the cytosol. Dimethyl sulfoxide reductase Demethylmenaquinol 8, encoded by dmsA [b0894] and dmsB [b0895] and dmsC [b0896].
- 2 Demethylmenaquinone 8 + Glycerol 3 phosphate → 2 Demethylmenaquinol 8 + Dihydroxyacetone phosphate in the cytosol. glycerol 3 phosphate dehydrogenase demethylmenaquinone 8 (EC 1.1.99.5), encoded by glpA [b2241] and glpB [b2242] and glpC [b2243].
- 2 Demethylmenaquinol 8 [cytosol] + Dimethyl sulfoxide [extra_organism] → 2 Demethylmenaquinone 8 [cytosol] + Dimethyl sulfide [extra_organism] + H2O [extra_organism]. Dimethyl sulfoxide reductase Demethylmenaquinol 8, encoded by torY [b1873] and torZ [b1872].
- 2 Demethylmenaquinone 8 [cytosol] + 2 H [cytosol] + H2 [cytosol] → 2 Demethylmenaquinol 8 [cytosol] + 2 H [extra_organism]. Hydrogenase Demethylmenaquinone 8 2 protons (EC 1.18.99.1), encoded by (hyaA [b0972] and hyaB [b0973] and hyaC [b0974]) or (hybC [b2994] and hybO [b2997]).
- 2 Demethylmenaquinol 8 + H + Trimethylamine N oxide → 2 Demethylmenaquinone 8 + H2O + trimethylamine in the cytosol. Trimethylamine N oxide reductase demethylmenaquinol 8, encoded by dmsA [b0894] and dmsB [b0895] and dmsC [b0896].
- 2 Demethylmenaquinone 8 [cytosol] + 3.8 H [cytosol] + Nicotinamide adenine dinucleotide reduced [cytosol] → 2 Demethylmenaquinol 8 [cytosol] + NAD+ [cytosol] + 2.8 H [extra_organism]. NADH dehydrogenase demethylmenaquinone 8 28 protons (EC 1.6.5.3), encoded by nuoN [b2276] and nuoM [b2277] and nuoL [b2278] and nuoK [b2279] and nuoJ [b2280] and nuoI [b2281] and nuoH [b2282] and nuoG [b2283] and nuoF [b2284] and nuoE [b2285] and nuoC [b2286] and nuoB [b2287] and nuoA [b2288].
- 2 Demethylmenaquinol 8 [cytosol] + H [extra_organism] + Trimethylamine N oxide [extra_organism] → 2 Demethylmenaquinone 8 [cytosol] + H2O [extra_organism] + trimethylamine [extra_organism]. Trimethylamine N oxide reductase demethylmenaquinol 8, encoded by (torA [b0997] and torC [b0996]) or (torY [b1873] and torZ [b1872]).
- 2 Demethylmenaquinone 8 + H + Nicotinamide adenine dinucleotide reduced → 2 Demethylmenaquinol 8 + NAD+ in the cytosol. NADH dehydrogenase demethylmenaquinone 8 0 protons (EC 1.6.5.3), encoded by ndh [b1109].

Genes: atpF, atpE, atpB, atpC, atpD, atpG, atpA, atpH, atpI, caiB, caiD, cydA, cydB, cyoD, cyoC, cyoB, cyoA, dmsA, dmsB, dmsC, torY, torZ, fdnG, fdnH, fdnI, fdoI, fdoH, fdoG, fdhF, glpA, glpB, glpC, glpD, gcd, hyaA, hyaB, hyaC, hybC, hybO, hycG, hycF, hycE, hycD, hycC, hycB, dld, ndh, nuoN, nuoM, nuoL, nuoK, nuoJ, nuoI, nuoH, nuoG, nuoF, nuoE, nuoC, nuoB, nuoA, pntB, pntA, sthA, narG, narH, narJ, narI, nirB, nirD, poxB, sdhC, sdhD, sdhA, sdhB, torA, torC, trxB